One subsystem of GCA_013009555.1 (dienerlab/2026_strain_course), a genome-scale metabolic model of an organism or community that the file does not name: 9 reactions and 2 genes.

1. AMP:diphosphate phospho-D-ribosyltransferase, EC 2.4.2.7
   PRPP + Adenine → H+ + AMP + PPi  (cytosol)
   Genes: CP046176_1_4631

2. IMP:diphosphate phospho-D-ribosyltransferase, EC 2.4.2.8
   PRPP + HYXN → H+ + PPi + IMP  (cytosol)

3. GMP:diphosphate 5-phospho-alpha-D-ribosyltransferase, EC 2.4.2.22
   PRPP + Guanine → H+ + PPi + GMP  (cytosol)
   Genes: CP046176_1_4631

4. XMP:pyrophosphate phosphoribosyltransferase, EC 2.4.2.22
   PRPP + XAN → H+ + PPi + XMP  (cytosol)
   Genes: CP046176_1_1314

5. 1-(5'-Phosphoribosyl)-5-amino-4-imidazolecarboxamide:pyrophosphate phosphoribosyltransferase, EC 2.4.2.7
   PRPP + 5-Amino-4-imidazolecarboxyamide → H+ + PPi + AICAR  (cytosol)
   Genes: CP046176_1_4631

6. adenine phosphoribosyltransferase, EC 2.4.2.7
   H+ + PPi + AICAR ⇌ PRPP + C04051  (cytosol)
   Genes: CP046176_1_4631

7. 6-thioinosine 5'-monophosphate:diphosphate phospho-D-ribosyltransferase, EC 2.4.2.8
   PRPP + Mercaptopurine ⇌ PPi + 6-Thioinosine 5'-monophosphate  (cytosol)

8. 6-methylthiopurine 5'-monophosphate ribonucleotide:diphosphate phospho-D-ribosyltransferase, EC 2.4.2.8
   PRPP + 6-Methylmercaptopurine → PPi + 6-Methylthioinosine-5'-monophosphate  (cytosol)

9. 6-thioguanosine monophosphate:diphosphate phospho-D-ribosyltransferase, EC 2.4.2.8
   PRPP + Thioguanine ⇌ PPi + 6-Thioguanosine monophosphate  (cytosol)

Subsystem: adenine salvage